Cardiolipin Biosynthesis CL(18:2(9Z,12Z)/22:6(4Z,7Z,10Z,13Z,16Z,19Z)/18:0/20:4(5Z,8Z,11Z,14Z)) (SMP0255772)

Organism: Homo sapiens
Category: Metabolic

Description
Cardiolipin (CL) is an important component of the inner mitochondrial membrane where it constitutes about 20% of the total lipid composition. It is essential for the optimal function of numerous enzymes that are involved in mitochondrial energy metabolism (Wikipedia). Cardiolipin biosynthesis occurs mainly in the mitochondria, but there also exists an alternative synthesis route for CDP-diacylglycerol that takes place in the endoplasmic reticulum. This second route may supplement this pathway. All membrane-localized enzymes are coloured dark green in the image. First, dihydroxyacetone phosphate (or glycerone phosphate) from glycolysis is used by the cytosolic enzyme glycerol-3-phosphate dehydrogenase [NAD(+)] to synthesize sn-glycerol 3-phosphate. Second, the mitochondrial outer membrane enzyme glycerol-3-phosphate acyltransferase esterifies an acyl-group to the sn-1 position of sn-glycerol 3-phosphate to form 1-acyl-sn-glycerol 3-phosphate (lysophosphatidic acid or LPA). Third, the enzyme 1-acyl-sn-glycerol-3-phosphate acyltransferase converts LPA into phosphatidic acid (PA or 1,2-diacyl-sn-glycerol 3-phosphate) by esterifying an acyl-group to the sn-2 position of the glycerol backbone. PA is then transferred to the inner mitochondrial membrane to continue cardiolipin synthesis. Fourth, magnesium-dependent phosphatidate cytidylyltransferase catalyzes the conversion of PA into CDP-diacylglycerol. Fifth, CDP-diacylglycerol--glycerol-3-phosphate 3-phosphatidyltransferase synthesizes phosphatidylglycerophosphate (PGP). Sixth, phosphatidylglycerophosphatase and protein-tyrosine phosphatase dephosphorylates PGP to form phosphatidylglycerol (PG). Last, cardiolipin synthase catalyzes the synthesis of cardiolipin by transferring a phosphatidyl group from a second CDP-diacylglycerol to PG. It requires a divalent metal cation cofactor.

Proteins
Glycerol-3-phosphate dehydrogenase [NAD(+)], cytoplasmic (GPD1, P21695); 1-Acyl-sn-glycerol-3-phosphate acyltransferase epsilon (AGPAT5, Q9NUQ2); Phosphatidate cytidylyltransferase 2 (CDS2, O95674); CDP-diacylglycerol--glycerol-3-phosphate 3-phosphatidyltransferase, mitochondrial (PGS1, Q32NB8); Phosphatidylglycerophosphatase and protein-tyrosine phosphatase 1 (PTPMT1, Q8WUK0); Cardiolipin synthase (CRLS1, Q9UJA2); Glycerol-3-phosphate acyltransferase

Genes in the diagram
GPAM

Metabolites
CDP-DG(18:0/20:4(5Z,8Z,11Z,14Z)); CDP-DG(18:2(9Z,12Z)/22:6(4Z,7Z,10Z,13Z,16Z,19Z)); Coenzyme A; Cytidine monophosphate; Cytidine triphosphate; Dihydroxyacetone phosphate; Docosahexaenoyl-CoA; Glycerol 3-phosphate; Hydrogen Ion; Linoleoyl-CoA; LysoPA(18:2(9Z,12Z)/0:0); NAD; NADH; PA(18:2(9Z,12Z)/22:6(4Z,7Z,10Z,13Z,16Z,19Z)); PG(16:0/16:0); PGP(18:2(9Z,12Z)/22:6(4Z,7Z,10Z,13Z,16Z,19Z)); Phosphate; Pyrophosphate; Water

Reactions among these elements
1. Dihydroxyacetone phosphate + NADH => Glycerol 3-phosphate + NAD; catalysed by Glycerol-3-phosphate dehydrogenase [NAD(+)], cytoplasmic (GPD1)
2. Linoleoyl-CoA + Glycerol 3-phosphate => Coenzyme A + LysoPA(18:2(9Z,12Z)/0:0); catalysed by Glycerol-3-phosphate acyltransferase (GPAM), glycerol-3-phosphate acyltransferase
3. LysoPA(18:2(9Z,12Z)/0:0) + Docosahexaenoyl-CoA => PA(18:2(9Z,12Z)/22:6(4Z,7Z,10Z,13Z,16Z,19Z)) + Coenzyme A; catalysed by 1-Acyl-sn-glycerol-3-phosphate acyltransferase epsilon (AGPAT5)
4. Cytidine triphosphate + PA(18:2(9Z,12Z)/22:6(4Z,7Z,10Z,13Z,16Z,19Z)) => Pyrophosphate + CDP-DG(18:2(9Z,12Z)/22:6(4Z,7Z,10Z,13Z,16Z,19Z)); catalysed by Phosphatidate cytidylyltransferase 2 (CDS2)
5. CDP-DG(18:2(9Z,12Z)/22:6(4Z,7Z,10Z,13Z,16Z,19Z)) + Glycerol 3-phosphate => PGP(18:2(9Z,12Z)/22:6(4Z,7Z,10Z,13Z,16Z,19Z)) + Cytidine monophosphate; catalysed by CDP-diacylglycerol--glycerol-3-phosphate 3-phosphatidyltransferase, mitochondrial (PGS1)

References
PMID 16678169, PMID 21173190, PMID 22409430, PMID 18238778, PMID 16460752, PMID 24549054, PMID 7772607, PMID 14702039, PMID 17974005